Model Exported from COBRA Toolbox (emilpaulitz/PCM): C5-Branched dibasic acid metabolism
Organism: an organism or community that the file does not name
6 reactions and 8 genes.

reaction | equation | compartment | EC | gene rule | PMID
R00995: methyloxaloacetate carboxy-lyase (2-oxobutanoate-forming) | Methyloxaloacetate -> CO2, carbon dioxide + H+, proton + 2-Oxobutanoate | chloroplast | 4.1.1.112 | lcl_JACEGQ020000019.1_prot_KAH8480633.1_729 or lcl_JACEGQ020000019.1_prot_KAH8480635.1_731 | -
R00226: pyruvate:pyruvate acetaldehydetransferase (decarboxylating); | 2 Pyruvate + H+, proton -> CO2, carbon dioxide + 2-Acetolactate | chloroplast | 2.2.1.6 | H0E87_022190 or H0E87_025633 or lcl_JACEGQ020000012.1_prot_KAH8492851.1_518 or lcl_JACEGQ020000015.1_prot_KAH8486707.1_517 | -
R00994: (2R,3S)-3-methylmalate:NAD+ oxidoreductase | NADH + CO2, carbon dioxide + 2 H+, proton + 2-Oxobutanoate <-> NAD+ + D-erythro-3-Methylmalate | chloroplast | 1.1.1.85 | lcl_JACEGQ020000001.1_prot_KAH8520975.1_2943 | -
R07399: rxn05109 | H2O, water + Pyruvate + [FA0705] CoA 2:0 [Acetyl coenzyme A] + H+, proton -> CoA + (R)-2-Methylmalate | chloroplast | 2.3.3.21 | unknown gene | -
R03896: (R)-2-methylmalate hydro-lyase (2-methylmaleate-forming) | (R)-2-Methylmalate -> H2O, water + 2-Methylmaleate | chloroplast | 4.2.1.35 | lcl_JACEGQ020000010.1_prot_KAH8495543.1_635 | -
R03898: 2-methylmaleate hydratase; | H2O, water + 2-Methylmaleate -> D-erythro-3-Methylmalate | chloroplast | 4.2.1.35 | lcl_JACEGQ020000010.1_prot_KAH8495543.1_635 | -

Genes: H0E87_022190, H0E87_025633, lcl_JACEGQ020000012.1_prot_KAH8492851.1_518, lcl_JACEGQ020000015.1_prot_KAH8486707.1_517, lcl_JACEGQ020000001.1_prot_KAH8520975.1_2943, lcl_JACEGQ020000019.1_prot_KAH8480633.1_729, lcl_JACEGQ020000019.1_prot_KAH8480635.1_731, lcl_JACEGQ020000010.1_prot_KAH8495543.1_635